A KEGG organism pathway
Organism: Paragemmobacter aquarius (Prokaryotes > Bacteria > Alphaproteobacteria > Paragemmobacter) (part 2 of 2)
The steps and any description are KEGG's general ones. This genome's genes are matched to them by orthology.

Further reactions
  Pyruvate <=> Acetyl-CoA. Pyruvate + CoA + NAD+ <=> Acetyl-CoA + CO2 + NADH + H+ (R00209, EC 1.2.1.104). Catalysed by pyruvate dehydrogenase E1 component subunit alpha: pdhA (HYN69_10855); pyruvate dehydrogenase E1 component subunit beta: HYN69_10860; dihydrolipoyl dehydrogenase: lpdA (HYN69_07775), lpdA (HYN69_13170); pyruvate dehydrogenase E2 component (dihydrolipoyllysine-residue acetyltransferase): HYN69_10865.
  Pyruvate + Succinate semialdehyde <=> 2,4-Dihydroxyhept-2-enedioate. Succinate semialdehyde + Pyruvate <=> 2,4-Dihydroxyhept-2-enedioate (R01647, EC 4.1.2.52). Catalysed by 4-hydroxy-2-oxoheptanedioate aldolase: HYN69_11885.
  Succinate semialdehyde <=> Succinate. Succinate semialdehyde + NAD+ + H2O <=> Succinate + NADH + H+ (R00713, EC 1.2.1.16). Catalysed by succinate-semialdehyde dehydrogenase / glutarate-semialdehyde dehydrogenase: HYN69_02440.
  Succinate semialdehyde <=> Succinate. Succinate semialdehyde + NADP+ + H2O <=> Succinate + NADPH + H+ (R00714, EC 1.2.1.16, 1.2.1.79). Catalysed by succinate-semialdehyde dehydrogenase / glutarate-semialdehyde dehydrogenase: HYN69_02440.
  (S)-3-Hydroxybutanoyl-CoA <=> Acetoacetyl-CoA. (S)-3-Hydroxybutanoyl-CoA + NADP+ <=> Acetoacetyl-CoA + NADPH + H+ (R01976, EC 1.1.1.157). Catalysed by 3-hydroxybutyryl-CoA dehydrogenase: HYN69_01760.
  L-Glutamate <=> L-Glutamine. 2 L-Glutamate + NADP+ <=> L-Glutamine + 2-Oxoglutarate + NADPH + H+ (R00114, EC 1.4.1.13). Catalysed by glutamate synthase (NADPH) large chain: HYN69_16955; glutamate synthase (NADPH) small chain: HYN69_16945.
  L-Glutamate <=> 2-Oxoglutarate. L-Glutamate + NAD+ + H2O <=> 2-Oxoglutarate + Ammonia + NADH + H+ (R00243, EC 1.4.1.3). Catalysed by glutamate dehydrogenase (NAD(P)+): HYN69_03635.
  2-Oxoglutarate <=> Succinyl-CoA. 2-Oxoglutarate + CoA + NAD+ <=> Succinyl-CoA + CO2 + NADH + H+ (R08549, EC 1.2.1.105). Catalysed by 2-oxoglutarate dehydrogenase E1 component: sucA (HYN69_13155); dihydrolipoyl dehydrogenase: lpdA.
  4-Aminobutanoate <=> Succinate semialdehyde. 4-Aminobutanoate + 2-Oxoglutarate <=> Succinate semialdehyde + L-Glutamate (R01648, EC 2.6.1.19). Catalysed by 4-aminobutyrate aminotransferase: HYN69_11855.
  L-Glutamate <=> L-Glutamyl-tRNA(Glu). tRNA(Glu) + L-Glutamate + ATP <=> L-Glutamyl-tRNA(Glu) + Diphosphate + AMP (R05578, EC 6.1.1.17). Catalysed by glutamyl-tRNA synthetase: HYN69_07320, HYN69_13665.
  (S)-4-Amino-5-oxopentanoate <=> 5-Aminolevulinate. 5-Aminolevulinate <=> (S)-4-Amino-5-oxopentanoate (R02272, EC 5.4.3.8). Catalysed by glutamate-1-semialdehyde 2,1-aminomutase: HYN69_10110, HYN69_13820.
  5-Aminolevulinate <=> Porphobilinogen. 2 5-Aminolevulinate <=> Porphobilinogen + 2 H2O (R00036, EC 4.2.1.24). Catalysed by porphobilinogen synthase: HYN69_08110.
  Porphobilinogen <=> Hydroxymethylbilane. 4 Porphobilinogen + H2O <=> Hydroxymethylbilane + 4 Ammonia (R00084, EC 2.5.1.61). Catalysed by hydroxymethylbilane synthase: HYN69_14600.
  Hydroxymethylbilane <=> Uroporphyrinogen III. Hydroxymethylbilane <=> Uroporphyrinogen III + H2O (R03165, EC 4.2.1.75). Catalysed by uroporphyrinogen-III synthase: HYN69_17410.
  Uroporphyrinogen III <=> Precorrin 2. 2 S-Adenosyl-L-methionine + Uroporphyrinogen III <=> 2 S-Adenosyl-L-homocysteine + Precorrin 2 (R03194, EC 2.1.1.107). Catalysed by uroporphyrin-III C-methyltransferase: cobA (HYN69_05195), cobA (HYN69_09560), cobA (HYN69_20035).
  3-Phospho-D-glycerate <=> 3-Phosphonooxypyruvate. 3-Phospho-D-glycerate + NAD+ <=> 3-Phosphonooxypyruvate + NADH + H+ (R01513, EC 1.1.1.95). Catalysed by D-3-phosphoglycerate dehydrogenase / 2-oxoglutarate reductase: HYN69_01175.
  D-Ribose 5-phosphate <=> 5-Phospho-alpha-D-ribose 1-diphosphate. ATP + D-Ribose 5-phosphate <=> AMP + 5-Phospho-alpha-D-ribose 1-diphosphate (R01049, EC 2.7.6.1). Catalysed by ribose-phosphate pyrophosphokinase: HYN69_15960.
  D-Lysine <=> 6-Amino-2-oxohexanoate. D-Lysine + 2-Oxo acid <=> 6-Amino-2-oxohexanoate + D-Amino acid (R02851, EC 2.6.1.21). Catalysed by D-alanine transaminase: HYN69_16165.
  L-Serine <=> O-Acetyl-L-serine. L-Serine + Acetyl-CoA <=> O-Acetyl-L-serine + CoA (R00586, EC 2.3.1.30). Catalysed by serine O-acetyltransferase: cysE (HYN69_10870).
  Hydrogen sulfide + O-Acetyl-L-serine <=> Acetate + L-Cysteine. O-Acetyl-L-serine + Hydrogen sulfide <=> L-Cysteine + Acetate (R00897, EC 2.5.1.47). Catalysed by cysteine synthase: HYN69_06585.
  L-Serine <=> 5,10-Methylenetetrahydromethanopterin. L-Serine + 5,6,7,8-Tetrahydromethanopterin <=> 5,10-Methylenetetrahydromethanopterin + Glycine + H2O (R09099, EC 2.1.2.1). Catalysed by glycine hydroxymethyltransferase: glyA, HYN69_15090.
  2-Phospho-D-glycerate <=> 3-Phospho-D-glycerate (R01518, EC 5.4.2.12). Catalysed by 2,3-bisphosphoglycerate-independent phosphoglycerate mutase: HYN69_01035.
  alpha-D-Glucose 6-phosphate <=> beta-D-Fructose 6-phosphate (R02740, EC 5.3.1.9). Catalysed by glucose-6-phosphate isomerase: HYN69_08810.
  Benzene-1,2,4-triol <=> 2-Maleylacetate. Benzene-1,2,4-triol + Oxygen <=> 2-Maleylacetate (R03891, EC 1.13.11.37). Catalysed by hydroxyquinol 1,2-dioxygenase: HYN69_01440.
  Benzene-1,2,4-triol <=> 3-Hydroxy-cis,cis-muconate. Benzene-1,2,4-triol + Oxygen <=> 3-Hydroxy-cis,cis-muconate (R04061, EC 1.13.11.37). Catalysed by hydroxyquinol 1,2-dioxygenase: HYN69_01440.
  3-Fumarylpyruvate <=> Fumarate + Pyruvate. 3-Fumarylpyruvate + H2O <=> Fumarate + Pyruvate (R01085, EC 3.7.1.20). Catalysed by fumarylpyruvate hydrolase: HYN69_13270.
  Formate <=> CO2. Formate + NAD+ <=> H+ + CO2 + NADH (R00519, EC 1.17.1.9). Catalysed by formate dehydrogenase major subunit: HYN69_00250; formate dehydrogenase iron-sulfur subunit: HYN69_00240; formate dehydrogenase subunit delta: HYN69_00260; formate dehydrogenase subunit gamma: HYN69_00235.
  4-Hydroxybenzoate <=> 4-Hydroxybenzoyl-CoA. 4-Hydroxybenzoyl-CoA + H2O <=> 4-Hydroxybenzoate + CoA (R01301, EC 3.1.2.23). Catalysed by 4-hydroxybenzoyl-CoA thioesterase: HYN69_07140, HYN69_07225.
  2,3-Dihydroxytoluene <=> 2-Hydroxy-6-keto-2,4-heptadienoate. 2,3-Dihydroxytoluene + Oxygen <=> 2-Hydroxy-6-keto-2,4-heptadienoate (R04089, EC 1.13.11.2). Catalysed by catechol 2,3-dioxygenase: HYN69_12230.
  S-(Hydroxymethyl)glutathione <=> S-Formylglutathione. S-(Hydroxymethyl)glutathione + NAD+ <=> S-Formylglutathione + NADH + H+ (R06983, EC 1.1.1.284). Catalysed by S-(hydroxymethyl)glutathione dehydrogenase / alcohol dehydrogenase: HYN69_01075.
  S-Formylglutathione <=> Formate. S-Formylglutathione + H2O <=> Formate + Glutathione (R00527, EC 3.1.2.12). Catalysed by S-formylglutathione hydrolase: fghA (HYN69_01495).
  Methylamine <=> N-Methyl-L-glutamate. Methylamine + L-Glutamate <=> Ammonia + N-Methyl-L-glutamate (R01586, EC 2.1.1.21). Catalysed by methylamine---glutamate N-methyltransferase subunit A: HYN69_07430; methylamine---glutamate N-methyltransferase subunit B: HYN69_07425; methylamine---glutamate N-methyltransferase subunit C: HYN69_07420.
  N-Methyl-L-glutamate <=> Formaldehyde. N-Methyl-L-glutamate + Acceptor + H2O <=> L-Glutamate + Formaldehyde + Reduced acceptor (R00609, EC 1.5.99.5). Catalysed by methylglutamate dehydrogenase subunit A: HYN69_03660, HYN69_07485; methylglutamate dehydrogenase subunit B: HYN69_03665, HYN69_07480; methylglutamate dehydrogenase subunit C: HYN69_03670, HYN69_07475; methylglutamate dehydrogenase subunit D: HYN69_03675, HYN69_07470.
  Coenzyme F420 <=> Reduced coenzyme F420. Coenzyme F420 + Hydrogen <=> Reduced coenzyme F420 (R03025, EC 1.12.98.1). Catalysed by coenzyme F420 hydrogenase subunit beta: HYN69_07605.
  D-Gluconic acid <=> 6-Phospho-D-gluconate. ATP + D-Gluconic acid <=> ADP + 6-Phospho-D-gluconate (R01737, EC 2.7.1.12). Catalysed by gluconokinase: HYN69_18465.
  L-Aspartate 4-semialdehyde <=> (2S,4S)-4-Hydroxy-2,3,4,5-tetrahydrodipicolinate. L-Aspartate 4-semialdehyde + Pyruvate <=> (2S,4S)-4-Hydroxy-2,3,4,5-tetrahydrodipicolinate + H2O (R10147, EC 4.3.3.7). Catalysed by 4-hydroxy-tetrahydrodipicolinate synthase: HYN69_01620.
  3-Hydroxypimeloyl-CoA <=> 3-Oxopimeloyl-CoA. 3-Hydroxypimeloyl-CoA + NAD+ <=> 3-Oxopimeloyl-CoA + NADH + H+ (R05305, EC 1.1.1.35). Catalysed by 3-hydroxyacyl-CoA dehydrogenase / enoyl-CoA hydratase / 3-hydroxybutyryl-CoA epimerase: HYN69_15775; 3-hydroxyacyl-CoA dehydrogenase: HYN69_09865.
  Dimethylamine <=> Methylamine. Dimethylamine + H2O + Electron-transferring flavoprotein <=> Methylamine + Formaldehyde + Reduced electron-transferring flavoprotein (R01588, EC 1.5.8.1). Catalysed by dimethylamine/trimethylamine dehydrogenase: HYN69_03530, HYN69_12980.
  Trimethylamine <=> Dimethylamine. Trimethylamine + H2O + Electron-transferring flavoprotein <=> Dimethylamine + Formaldehyde + Reduced electron-transferring flavoprotein (R02511, EC 1.5.8.2). Catalysed by dimethylamine/trimethylamine dehydrogenase: HYN69_03530, HYN69_12980.
  Xanthine <=> Urate. Xanthine + NAD+ + H2O <=> Urate + NADH + H+ (R02103, EC 1.17.1.4). Catalysed by xanthine dehydrogenase large subunit: xdhB (HYN69_00740).
  5-Hydroxyisourate <=> 5-Hydroxy-2-oxo-4-ureido-2,5-dihydro-1H-imidazole-5-carboxylate. 5-Hydroxyisourate + H2O <=> 5-Hydroxy-2-oxo-4-ureido-2,5-dihydro-1H-imidazole-5-carboxylate (R06601, EC 3.5.2.17). Catalysed by 5-hydroxyisourate hydrolase: uraH (HYN69_00840).
  (S)-Allantoin <=> Allantoate. (S)-Allantoin + H2O <=> Allantoate (R02425, EC 3.5.2.5). Catalysed by allantoinase: HYN69_00845.
  Urea <=> HCO3- + Ammonia. Urea + 2 H2O <=> HCO3- + 2 Ammonia (R13420, EC 3.5.1.5). Catalysed by urease subunit alpha: ureC (HYN69_05300); urease subunit beta: HYN69_05295; urease subunit gamma: HYN69_05285.
  Ammonia <=> L-Glutamine. ATP + L-Glutamate + Ammonia <=> ADP + Orthophosphate + L-Glutamine (R00253, EC 6.3.1.2). Catalysed by glutamine synthetase: HYN69_03795, HYN69_03805, glnA (HYN69_11050), HYN69_13765, HYN69_13825.
  (S)-Ureidoglycine <=> (S)-Ureidoglycolate. (S)-Ureidoglycine + H2O <=> (S)-Ureidoglycolate + Ammonia (R05554, EC 3.5.3.26). Catalysed by (S)-ureidoglycine aminohydrolase: HYN69_00850.
  Acrylic acid <=> Acrylamide. Acrylic acid + Ammonia <=> Acrylamide + H2O (R05551, EC 3.5.1.4). Catalysed by amidase: HYN69_03980, HYN69_04005, HYN69_04840, HYN69_06190.
  3'-Phosphoadenylyl sulfate <=> Adenylyl sulfate. 3'-Phosphoadenylyl sulfate + H2O <=> Adenylyl sulfate + Orthophosphate (R00508, EC 3.1.3.7). Catalysed by 3'(2'), 5'-bisphosphate nucleotidase: cysQ (HYN69_16845).
  Sulfite <=> Sulfate. Sulfite + Quinone + H2O <=> Sulfate + Hydroquinone (R11487, EC 1.8.5.6). Catalysed by sulfite dehydrogenase (quinone) subunit SoeA: HYN69_11730; sulfite dehydrogenase (quinone) subunit SoeB: HYN69_11725; sulfite dehydrogenase (quinone) subunit SoeC: HYN69_11720.
  O-Succinyl-L-homoserine + Hydrogen sulfide <=> L-Homocysteine + Succinate (R01288, EC 2.5.1.-). Catalysed by O-succinylhomoserine sulfhydrylase: metZ (HYN69_11480).
  3-Oxoadipate <=> 2-Maleylacetate. 3-Oxoadipate + NAD+ <=> 2-Maleylacetate + NADH + H+ (R02988, EC 1.3.1.32). Catalysed by maleylacetate reductase: HYN69_01385.
  3-Oxoadipate <=> 2-Maleylacetate. 3-Oxoadipate + NADP+ <=> 2-Maleylacetate + NADPH + H+ (R02989, EC 1.3.1.32). Catalysed by maleylacetate reductase: HYN69_01385.
  3-Oxoadipate <=> 3-Oxoadipyl-CoA. Succinyl-CoA + 3-Oxoadipate <=> Succinate + 3-Oxoadipyl-CoA (R02990, EC 2.8.3.6). Catalysed by 3-oxoadipate CoA-transferase, alpha subunit: HYN69_01370; 3-oxoadipate CoA-transferase, beta subunit: HYN69_01375.
  Anthranilate <=> Anthraniloyl-CoA. ATP + Anthranilate + CoA <=> AMP + Diphosphate + Anthraniloyl-CoA (R00982, EC 6.2.1.32). Catalysed by 2-aminobenzoate-CoA ligase: HYN69_13460.
  Anthraniloyl-CoA <=> 2-Amino-5-oxocyclohex-1-enecarbonyl-CoA. Anthraniloyl-CoA + Oxygen + 2 NADH + 2 H+ <=> 2-Amino-5-oxocyclohex-1-enecarbonyl-CoA + H2O + 2 NAD+ (R03998, EC 1.14.13.40). Catalysed by anthraniloyl-CoA monooxygenase: HYN69_07200.
  Anthraniloyl-CoA <=> 2-Amino-5-oxocyclohex-1-enecarbonyl-CoA. Anthraniloyl-CoA + Oxygen + 2 NADPH + 2 H+ <=> 2-Amino-5-oxocyclohex-1-enecarbonyl-CoA + H2O + 2 NADP+ (R03999, EC 1.14.13.40). Catalysed by anthraniloyl-CoA monooxygenase: HYN69_07200.
  Thiosulfate <=> Sulfite. Thiosulfate + Cyanide ion <=> Sulfite + Thiocyanate (R01931, EC 2.8.1.1). Catalysed by thiosulfate/3-mercaptopyruvate sulfurtransferase: HYN69_01640.
  Parapyruvate <=> Pyruvate. Parapyruvate <=> 2 Pyruvate (R00008, EC 4.1.3.17). Catalysed by 4-hydroxy-4-methyl-2-oxoglutarate aldolase: HYN69_03510.
  D-Glucose 1-phosphate <=> UDP-glucose. UTP + D-Glucose 1-phosphate <=> Diphosphate + UDP-glucose (R00289, EC 2.7.7.9). Catalysed by UTP--glucose-1-phosphate uridylyltransferase: galU (HYN69_16855), galU (HYN69_18715).
  UDP-glucose <=> UDP-glucuronate. UDP-glucose + H2O + 2 NAD+ <=> UDP-glucuronate + 2 NADH + 2 H+ (R00286, EC 1.1.1.22). Catalysed by UDPglucose 6-dehydrogenase: HYN69_03415.
  4-Carboxy-4-hydroxy-2-oxoadipate <=> Pyruvate + Oxaloacetate. 4-Carboxy-4-hydroxy-2-oxoadipate <=> Oxaloacetate + Pyruvate (R00350, EC 4.1.3.17). Catalysed by 4-hydroxy-4-methyl-2-oxoglutarate aldolase: HYN69_03510.
  Ethanol <=> Acetaldehyde. Ethanol + NAD+ <=> Acetaldehyde + NADH + H+ (R00754, EC 1.1.1.1). Catalysed by S-(hydroxymethyl)glutathione dehydrogenase / alcohol dehydrogenase: HYN69_01075.
  D-Fructose 1-phosphate <=> Glycerone phosphate. D-Fructose 1-phosphate <=> Glycerone phosphate + D-Glyceraldehyde (R02568, EC 4.1.2.13). Catalysed by fructose-bisphosphate aldolase, class II: HYN69_11630; fructose-bisphosphate aldolase, class I: HYN69_10845.
  alpha-D-Glucose <=> beta-D-Glucose (R01602, EC 5.1.3.3). Catalysed by aldose 1-epimerase: HYN69_00815, HYN69_03585.
  D-Glucono-1,5-lactone <=> D-Gluconic acid. D-Glucono-1,5-lactone + H2O <=> D-Gluconic acid (R01519, EC 3.1.1.17). Catalysed by gluconolactonase: HYN69_18490.
  beta-D-Glucose <=> beta-D-Glucose 6-phosphate. ATP + beta-D-Glucose <=> ADP + beta-D-Glucose 6-phosphate (R01600, EC 2.7.1.2). Catalysed by glucokinase: HYN69_08050.
  alpha-D-Glucose <=> alpha-D-Glucose 6-phosphate. ATP + alpha-D-Glucose <=> ADP + alpha-D-Glucose 6-phosphate (R01786, EC 2.7.1.2). Catalysed by glucokinase: HYN69_08050.
  D-Glucose 1-phosphate <=> alpha-D-Glucose 6-phosphate (R00959, EC 5.4.2.2). Catalysed by phosphoglucomutase: HYN69_08880.
  myo-Inositol <=> 2,4,6/3,5-Pentahydroxycyclohexanone. myo-Inositol + NAD+ <=> 2,4,6/3,5-Pentahydroxycyclohexanone + NADH + H+ (R01183, EC 1.1.1.18). Catalysed by myo-inositol 2-dehydrogenase / D-chiro-inositol 1-dehydrogenase: iolG (HYN69_14615).
  2,4,6/3,5-Pentahydroxycyclohexanone <=> 3D-3,5/4-Trihydroxycyclohexane-1,2-dione. 2,4,6/3,5-Pentahydroxycyclohexanone <=> 3D-3,5/4-Trihydroxycyclohexane-1,2-dione + H2O (R02782, EC 4.2.1.44). Catalysed by inosose dehydratase: iolE (HYN69_09065), HYN69_11650.
  3D-3,5/4-Trihydroxycyclohexane-1,2-dione <=> 5-Deoxy-D-glucuronate. 3D-3,5/4-Trihydroxycyclohexane-1,2-dione + H2O <=> 5-Deoxy-D-glucuronate (R08603, EC 3.7.1.22). Catalysed by 3D-(3,5/4)-trihydroxycyclohexane-1,2-dione acylhydrolase (decyclizing): iolD (HYN69_09070).
  5-Deoxy-D-glucuronate <=> 2-Deoxy-5-keto-D-gluconic acid (R08503, EC 5.3.1.30). Catalysed by 5-deoxy-glucuronate isomerase: iolB (HYN69_09060), HYN69_11635.
  2-Deoxy-5-keto-D-gluconic acid <=> 2-Deoxy-5-keto-D-gluconic acid 6-phosphate. 2-Deoxy-5-keto-D-gluconic acid + ATP <=> 2-Deoxy-5-keto-D-gluconic acid 6-phosphate + ADP (R05661, EC 2.7.1.92). Catalysed by 5-dehydro-2-deoxygluconokinase: iolC (HYN69_09075), HYN69_11640.
  Pyridoxamine <=> Pyridoxal. Pyridoxamine + H2O + Oxygen <=> Pyridoxal + Ammonia + Hydrogen peroxide (R01710, EC 1.4.3.5). Catalysed by pyridoxamine 5'-phosphate oxidase: pdxH (HYN69_07395), HYN69_07555.
  Pyridoxine <=> Pyridoxal. Pyridoxine + Oxygen <=> Pyridoxal + Hydrogen peroxide (R01711, EC 1.4.3.5). Catalysed by pyridoxamine 5'-phosphate oxidase: pdxH, HYN69_07555.
  O-Phospho-L-homoserine <=> L-Threonine. O-Phospho-L-homoserine + H2O <=> L-Threonine + Orthophosphate (R01466, EC 4.2.3.1). Catalysed by threonine synthase: HYN69_06485.
  L-Threonine <=> Glycine. L-Threonine <=> Glycine + Acetaldehyde (R00751, EC 4.1.2.48). Catalysed by threonine aldolase: HYN69_15950.
  L-Homoserine <=> L-Aspartate 4-semialdehyde. L-Homoserine + NAD+ <=> L-Aspartate 4-semialdehyde + NADH + H+ (R01773, EC 1.1.1.3). Catalysed by homoserine dehydrogenase: HYN69_03605.
  L-Homoserine <=> L-Aspartate 4-semialdehyde. L-Homoserine + NADP+ <=> L-Aspartate 4-semialdehyde + NADPH + H+ (R01775, EC 1.1.1.3). Catalysed by homoserine dehydrogenase: HYN69_03605.
  L-Homoserine <=> O-Succinyl-L-homoserine. Succinyl-CoA + L-Homoserine <=> CoA + O-Succinyl-L-homoserine (R01777, EC 2.3.1.46). Catalysed by homoserine O-acetyltransferase/O-succinyltransferase: HYN69_19040; homoserine O-succinyltransferase/O-acetyltransferase: HYN69_08555.
  L-Rhamnose <=> L-Rhamnulose (R02437, EC 5.3.1.14). Catalysed by L-rhamnose isomerase / sugar isomerase: rhaI (HYN69_06855).
  epsilon-Caprolactone <=> 6-Hydroxyhexanoic acid. epsilon-Caprolactone + H2O <=> 6-Hydroxyhexanoic acid (R03751, EC 3.1.1.17). Catalysed by gluconolactonase: HYN69_18490.
  N-Succinyl-LL-2,6-diaminoheptanedioate <=> LL-2,6-Diaminoheptanedioate. N-Succinyl-LL-2,6-diaminoheptanedioate + H2O <=> Succinate + LL-2,6-Diaminoheptanedioate (R02734, EC 3.5.1.18). Catalysed by succinyl-diaminopimelate desuccinylase: HYN69_14000.
  LL-2,6-Diaminoheptanedioate <=> meso-2,6-Diaminoheptanedioate (R02735, EC 5.1.1.7). Catalysed by diaminopimelate epimerase: HYN69_00085.
  meso-2,6-Diaminoheptanedioate <=> L-Lysine. meso-2,6-Diaminoheptanedioate <=> L-Lysine + CO2 (R00451, EC 4.1.1.20). Catalysed by diaminopimelate decarboxylase: lysA (HYN69_16090).
  L-Fuculose 1-phosphate <=> (S)-Lactaldehyde + Glycerone phosphate. L-Fuculose 1-phosphate <=> Glycerone phosphate + (S)-Lactaldehyde (R02262, EC 4.1.2.17). Catalysed by L-fuculose-phosphate aldolase: HYN69_06150.
  2-Carboxy-2,5-dihydro-5-oxofuran-2-acetate <=> 2-Oxo-2,3-dihydrofuran-5-acetate. 2-Carboxy-2,5-dihydro-5-oxofuran-2-acetate <=> 2-Oxo-2,3-dihydrofuran-5-acetate + CO2 (R03470, EC 4.1.1.44). Catalysed by 4-carboxymuconolactone decarboxylase: HYN69_05850.
  (2E)-5-Methylhexa-2,4-dienoyl-CoA <=> 3-Hydroxy-5-methylhex-4-enoyl-CoA. (2E)-5-Methylhexa-2,4-dienoyl-CoA + H2O <=> 3-Hydroxy-5-methylhex-4-enoyl-CoA (R08093, EC 4.2.1.17). Catalysed by 3-hydroxyacyl-CoA dehydrogenase / enoyl-CoA hydratase / 3-hydroxybutyryl-CoA epimerase: HYN69_15775.
  3-Hydroxy-5-methylhex-4-enoyl-CoA <=> 5-Methyl-3-oxo-4-hexenoyl-CoA. 3-Hydroxy-5-methylhex-4-enoyl-CoA + NAD+ <=> 5-Methyl-3-oxo-4-hexenoyl-CoA + NADH + H+ (R08094, EC 1.1.1.35). Catalysed by 3-hydroxyacyl-CoA dehydrogenase / enoyl-CoA hydratase / 3-hydroxybutyryl-CoA epimerase: HYN69_15775.
  2-Chloromaleylacetate <=> 2-Maleylacetate. 2-Chloromaleylacetate + NADH <=> 2-Maleylacetate + NAD+ + Cl- (R05355, EC 1.3.1.32). Catalysed by maleylacetate reductase: HYN69_01385.
  O-Phospho-L-serine <=> 3-Phosphonooxypyruvate. O-Phospho-L-serine + 2-Oxoglutarate <=> 3-Phosphonooxypyruvate + L-Glutamate (R04173, EC 2.6.1.52). Catalysed by phosphoserine aminotransferase: HYN69_01180.
  2,3,4,5-Tetrahydrodipicolinate <=> (2S,4S)-4-Hydroxy-2,3,4,5-tetrahydrodipicolinate. 2,3,4,5-Tetrahydrodipicolinate + NAD+ + H2O <=> (2S,4S)-4-Hydroxy-2,3,4,5-tetrahydrodipicolinate + NADH + H+ (R04198, EC 1.17.1.8). Catalysed by 4-hydroxy-tetrahydrodipicolinate reductase: HYN69_00200.
  2,3,4,5-Tetrahydrodipicolinate <=> (2S,4S)-4-Hydroxy-2,3,4,5-tetrahydrodipicolinate. 2,3,4,5-Tetrahydrodipicolinate + NADP+ + H2O <=> (2S,4S)-4-Hydroxy-2,3,4,5-tetrahydrodipicolinate + NADPH + H+ (R04199, EC 1.17.1.8). Catalysed by 4-hydroxy-tetrahydrodipicolinate reductase: HYN69_00200.
  2-Bromomaleylacetate <=> 2-Maleylacetate. 2-Bromomaleylacetate + NADH + H+ <=> 2-Maleylacetate + NAD+ + Bromide (R07781, EC 1.3.1.32). Catalysed by maleylacetate reductase: HYN69_01385.
  2,3,4,5-Tetrahydrodipicolinate <=> N-Succinyl-2-L-amino-6-oxoheptanedioate. Succinyl-CoA + 2,3,4,5-Tetrahydrodipicolinate + H2O <=> CoA + N-Succinyl-2-L-amino-6-oxoheptanedioate (R04365, EC 2.3.1.117). Catalysed by 2,3,4,5-tetrahydropyridine-2,6-dicarboxylate N-succinyltransferase: dapD (HYN69_14030).
  N-Succinyl-LL-2,6-diaminoheptanedioate <=> N-Succinyl-2-L-amino-6-oxoheptanedioate. N-Succinyl-LL-2,6-diaminoheptanedioate + 2-Oxoglutarate <=> N-Succinyl-2-L-amino-6-oxoheptanedioate + L-Glutamate (R04475, EC 2.6.1.17). Catalysed by acetylornithine/N-succinyldiaminopimelate aminotransferase: HYN69_12700.
  3-Sulfocatechol <=> 2-Hydroxymuconate. 3-Sulfocatechol + Oxygen + H2O <=> 2-Hydroxymuconate + Sulfite (R07795, EC 1.13.11.2). Catalysed by catechol 2,3-dioxygenase: HYN69_12230.
  Chloroacetaldehyde <=> Chloroacetic acid. Chloroacetaldehyde + NAD+ + H2O <=> Chloroacetic acid + NADH + H+ (R05286, EC 1.2.1.3). Catalysed by aldehyde dehydrogenase (NAD+): HYN69_02655, HYN69_09725, HYN69_16320.
  Chloroacetic acid <=> Glycolate. Chloroacetic acid + H2O <=> Glycolate + Hydrochloric acid (R05287, EC 3.8.1.2). Catalysed by 2-haloacid dehalogenase: HYN69_01480, HYN69_12555.
  trans-3-Chloro-2-propene-1-ol <=> trans-3-Chloroallyl aldehyde. trans-3-Chloro-2-propene-1-ol + NAD+ <=> trans-3-Chloroallyl aldehyde + NADH + H+ (R05233, EC 1.1.1.1). Catalysed by S-(hydroxymethyl)glutathione dehydrogenase / alcohol dehydrogenase: HYN69_01075.
  trans-3-Chloroallyl aldehyde <=> trans-3-Chloroacrylic acid. trans-3-Chloroallyl aldehyde + H2O <=> trans-3-Chloroacrylic acid + 2 H+ (R05237, EC 1.2.1.3). Catalysed by aldehyde dehydrogenase (NAD+): HYN69_02655, HYN69_09725, HYN69_16320.
  cis-3-Chloro-2-propene-1-ol <=> cis-3-Chloroallyl aldehyde. cis-3-Chloro-2-propene-1-ol + NAD+ <=> cis-3-Chloroallyl aldehyde + NADH + H+ (R05234, EC 1.1.1.1). Catalysed by S-(hydroxymethyl)glutathione dehydrogenase / alcohol dehydrogenase: HYN69_01075.
  cis-3-Chloroallyl aldehyde <=> cis-3-Chloroacrylic acid. cis-3-Chloroallyl aldehyde + H2O <=> cis-3-Chloroacrylic acid + 2 H+ (R05238, EC 1.2.1.3). Catalysed by aldehyde dehydrogenase (NAD+): HYN69_02655, HYN69_09725, HYN69_16320.
  3-Vinylcatechol <=> 2-Hydroxy-6-oxoocta-2,4,7-trienoate. 3-Vinylcatechol + Oxygen <=> 2-Hydroxy-6-oxoocta-2,4,7-trienoate (R05404, EC 1.13.11.2). Catalysed by catechol 2,3-dioxygenase: HYN69_12230.
  Phenylpropanoate <=> cis-3-(Carboxy-ethyl)-3,5-cyclo-hexadiene-1,2-diol. Phenylpropanoate + Oxygen + NADH + H+ <=> cis-3-(Carboxy-ethyl)-3,5-cyclo-hexadiene-1,2-diol + NAD+ (R06782, EC 1.14.12.19). Catalysed by 3-phenylpropionate/trans-cinnamate dioxygenase ferredoxin reductase component: HYN69_01590; 3-phenylpropionate/trans-cinnamate dioxygenase ferredoxin component: HYN69_12925.
  4-Chlorocatechol <=> 5-Chloro-2-hydroxymuconic semialdehyde. 4-Chlorocatechol + Oxygen <=> 5-Chloro-2-hydroxymuconic semialdehyde (R05406, EC 1.13.11.2). Catalysed by catechol 2,3-dioxygenase: HYN69_12230.
  Trimethylamine N-oxide <=> Trimethylamine. Trimethylamine + NADPH + H+ + Oxygen <=> Trimethylamine N-oxide + NADP+ + H2O (R05623, EC 1.14.13.148). Catalysed by trimethylamine monooxygenase: HYN69_06775.
  2,5-Dichloro-4-oxohex-2-enedioate <=> 2-Chloro-3-oxoadipate. 2,5-Dichloro-4-oxohex-2-enedioate + 2 NADH + 2 H+ <=> 2-Chloro-3-oxoadipate + Hydrochloric acid + 2 NAD+ (R06848, EC 1.3.1.32). Catalysed by maleylacetate reductase: HYN69_01385.
  1-Hydroxymethylnaphthalene <=> 1-Naphthaldehyde. 1-Hydroxymethylnaphthalene + NAD+ <=> 1-Naphthaldehyde + NADH + H+ (R06917, EC 1.1.1.1). Catalysed by S-(hydroxymethyl)glutathione dehydrogenase / alcohol dehydrogenase: HYN69_01075.
  (2-Naphthyl)methanol <=> 2-Naphthaldehyde. (2-Naphthyl)methanol + NAD+ <=> 2-Naphthaldehyde + NADH + H+ (R06927, EC 1.1.1.1). Catalysed by S-(hydroxymethyl)glutathione dehydrogenase / alcohol dehydrogenase: HYN69_01075.
  2-Phenylacetamide <=> Phenylacetic acid. 2-Phenylacetamide + H2O <=> Phenylacetic acid + Ammonia (R02540, EC 3.5.1.4). Catalysed by amidase: HYN69_03980, HYN69_04005, HYN69_04840, HYN69_06190.
  Benzamide <=> Benzoate. Benzamide + H2O <=> Benzoate + Ammonia (R05590, EC 3.5.1.4). Catalysed by amidase: HYN69_03980, HYN69_04005, HYN69_04840, HYN69_06190.
  Trinitrotoluene <=> 4-Hydroxylamino-2,6-dinitrotoluene. Trinitrotoluene + 2 NADPH + 2 H+ <=> 4-Hydroxylamino-2,6-dinitrotoluene + 2 NADP+ + H2O (R08014, EC 1.-.-.-). Catalysed by N-ethylmaleimide reductase: HYN69_10440, HYN69_14360.
  Trinitrotoluene <=> 4-Hydroxylamino-2,6-dinitrotoluene. Trinitrotoluene + 2 NADH + 2 H+ <=> 4-Hydroxylamino-2,6-dinitrotoluene + 2 NAD+ + H2O (R08017, EC 1.-.-.-). Catalysed by N-ethylmaleimide reductase: HYN69_10440, HYN69_14360.
  Trinitrotoluene <=> 2-Hydroxylamino-4,6-dinitrotoluene. Trinitrotoluene + 2 NADH + 2 H+ <=> 2-Hydroxylamino-4,6-dinitrotoluene + 2 NAD+ + H2O (R08042, EC 1.-.-.-). Catalysed by N-ethylmaleimide reductase: HYN69_10440, HYN69_14360.
  L-Fucose <=> L-Fucono-1,5-lactone. L-Fucose + NAD+ <=> L-Fucono-1,5-lactone + NADH + H+ (R08926, EC 1.1.1.122). Catalysed by D-threo-aldose 1-dehydrogenase: HYN69_04725.
  L-Fucono-1,5-lactone <=> L-Fuconate. L-Fucono-1,5-lactone + H2O <=> L-Fuconate (R10689, EC 3.1.1.120). Catalysed by L-fucono-1,5-lactonase: HYN69_04720.
  2-Dehydro-3-deoxy-L-fuconate <=> 2,4-Diketo-3-deoxy-L-fuconate. 2-Dehydro-3-deoxy-L-fuconate + NAD+ <=> 2,4-Diketo-3-deoxy-L-fuconate + NADH + H+ (R10690, EC 1.1.1.434). Catalysed by 2-dehydro-3-deoxy-L-fuconate 4-dehydrogenase: HYN69_09710.
  2,3,5-Trichloromaleylacetate <=> 2,4-Dichloro-3-oxoadipate. 2,3,5-Trichloromaleylacetate + 2 NADH + 2 H+ <=> 2,4-Dichloro-3-oxoadipate + 2 NAD+ + Hydrochloric acid (R09137, EC 1.3.1.32). Catalysed by maleylacetate reductase: HYN69_01385.
  2,3,5-Trichloromaleylacetate <=> 2,4-Dichloro-3-oxoadipate. 2,3,5-Trichloromaleylacetate + 2 NADPH + 2 H+ <=> 2,4-Dichloro-3-oxoadipate + 2 NADP+ + Hydrochloric acid (R09138, EC 1.3.1.32). Catalysed by maleylacetate reductase: HYN69_01385.
  2-Chloro-5-methylmaleylacetate <=> 5-Methylmaleylacetate. 2-Chloro-5-methylmaleylacetate + NADH + H+ <=> 5-Methylmaleylacetate + NAD+ + Hydrochloric acid (R09223, EC 1.3.1.32). Catalysed by maleylacetate reductase: HYN69_01385.
  5-Methylmaleylacetate <=> 2-Methyl-3-oxoadipate. 5-Methylmaleylacetate + NADH + H+ <=> 2-Methyl-3-oxoadipate + NAD+ (R09224, EC 1.3.1.32). Catalysed by maleylacetate reductase: HYN69_01385.
  D-erythro-3-Hydroxyaspartate <=> Glyoxylate + Glycine. D-erythro-3-Hydroxyaspartate <=> Glycine + Glyoxylate (R09718, EC 4.1.3.41). Catalysed by 3-hydroxy-D-aspartate aldolase: HYN69_00875.
  1D-chiro-Inositol <=> 1-Keto-D-chiro-inositol. 1D-chiro-Inositol + NAD+ <=> 1-Keto-D-chiro-inositol + NADH + H+ (R09951, EC 1.1.1.369). Catalysed by myo-inositol 2-dehydrogenase / D-chiro-inositol 1-dehydrogenase: iolG.
  beta-L-Fucopyranose <=> L-Fucono-1,5-lactone. beta-L-Fucopyranose + NADP+ <=> L-Fucono-1,5-lactone + NADPH + H+ (R13105, EC 1.1.1.435). Catalysed by L-fucose dehydrogenase: HYN69_09660.
  Guanidine <=> Carboxyguanidine. ATP + Guanidine + HCO3- <=> ADP + Orthophosphate + Carboxyguanidine (R13626, EC 6.3.4.26). Catalysed by urea/guanidine carboxylase: HYN69_10395.

Other genes on the map
  HYN69_04750: fucose-binding protein [K02431; EC 5.1.3.29]
  HYN69_04780: ribose ABC transporter [K02431; EC 5.1.3.29]
  HYN69_03945: 2Fe-2S ferredoxin [K04755]

This pathway is Microbial metabolism in diverse environments - Paragemmobacter aquarius.
KEGG pathway geh01120

Modules complete in this genome
  Pentose phosphate pathway, non-oxidative phase, fructose-6P => ribose-5P (M00007)
  Entner-Doudoroff pathway, glucose-6P => glyceraldehyde-3P + pyruvate (M00008)
  Ethylmalonyl pathway (M00373)
  CAM (Crassulacean acid metabolism), light (M00169)

Related pathways
  Glycolysis / Gluconeogenesis; Citrate cycle (TCA cycle); Pentose phosphate pathway; Fructose and mannose metabolism; Ascorbate and aldarate metabolism; Purine metabolism; Glycine, serine and threonine metabolism; Lysine biosynthesis; Lysine degradation; Tyrosine metabolism; Phenylalanine metabolism; Chlorocyclohexane and chlorobenzene degradation; Benzoate degradation; Phosphonate and phosphinate metabolism; Inositol phosphate metabolism; Pyruvate metabolism; Xylene degradation; Toluene degradation; Chloroalkane and chloroalkene degradation; Naphthalene degradation; Aminobenzoate degradation; Glyoxylate and dicarboxylate metabolism; Nitrotoluene degradation; Styrene degradation; Methane metabolism; Vitamin B6 metabolism; Nicotinate and nicotinamide metabolism; Atrazine degradation; Pinene, camphor and geraniol degradation; Nitrogen metabolism; Sulfur metabolism; Caprolactam degradation
